Mada85 (Talon-Jost/SynCom): D-galactose degradation IV
Organism: an organism or community that the file does not name
26 reactions and 5 genes.

1. Glycerol:NAD+ oxidoreductase (rxn00763_c0), EC 1.1.1.21, 1.1.1.139
   NAD + Glycerol <=> H+ + NADH + D-Glyceraldehyde  (cytosol)
   Genes: gnl_DSMZ_unitig_0_quiver_consensus_2972140_2971001 or gnl_DSMZ_unitig_0_quiver_consensus_3103275_3102448 or gnl_DSMZ_unitig_0_quiver_consensus_3231170_3232030
   KEGG R01036; MetaNetX MNXR95709

2. Glycerol:NADP+ oxidoreductase (rxn00765_c0), EC 1.1.1.2
   NADP + Glycerol <=> H+ + NADPH + D-Glyceraldehyde  (cytosol)
   Genes: gnl_DSMZ_unitig_0_quiver_consensus_3103275_3102448 or gnl_DSMZ_unitig_0_quiver_consensus_3198477_3197482 or gnl_DSMZ_unitig_0_quiver_consensus_3231170_3232030
   KEGG R01041; MetaNetX MNXR95711

3. Xylitol:NADP+ oxidoreductase (rxn01043_c0), EC 1.1.1.21, 1.1.1.139
   NADP + Xylitol <=> H+ + NADPH + Xylose  (cytosol)
   Genes: gnl_DSMZ_unitig_0_quiver_consensus_3103275_3102448 or gnl_DSMZ_unitig_0_quiver_consensus_3231170_3232030
   KEGG R01431; MetaNetX MNXR105261

4. L-Arabitol:NAD+ 1-oxidoreductase (rxn01290_c0), EC 1.1.1.21, 1.1.1.139
   NAD + L-Lyxitol <=> H+ + NADH + L-Arabinose  (cytosol)
   Genes: gnl_DSMZ_unitig_0_quiver_consensus_3103275_3102448 or gnl_DSMZ_unitig_0_quiver_consensus_3231170_3232030
   KEGG R01758; MetaNetX MNXR107157

5. L-Arabitol:NADP+ 1-oxidoreductase (rxn01291_c0), EC 1.1.1.21, 1.1.1.139
   NADP + L-Lyxitol <=> H+ + NADPH + L-Arabinose  (cytosol)
   Genes: gnl_DSMZ_unitig_0_quiver_consensus_3103275_3102448 or gnl_DSMZ_unitig_0_quiver_consensus_3231170_3232030
   KEGG R01759; MetaNetX MNXR107158

6. D-Glucitol:NADP+ 1-oxidoreductase (rxn01310_c0), EC 1.1.1.21, 1.1.1.139
   NADP + Sorbitol <=> H+ + D-Glucose + NADPH  (cytosol)
   Genes: gnl_DSMZ_unitig_0_quiver_consensus_3103275_3102448 or gnl_DSMZ_unitig_0_quiver_consensus_3231170_3232030

7. Propane-1,2-diol:NAD+ 1-oxidoreductase (rxn01879_c0), EC 1.1.1.55
   NADP + 1,2-Propanediol <=> H+ + NADPH + Lactaldehyde  (cytosol)
   Genes: gnl_DSMZ_unitig_0_quiver_consensus_3103275_3102448 or gnl_DSMZ_unitig_0_quiver_consensus_3198510_3197482 or gnl_DSMZ_unitig_0_quiver_consensus_3231170_3232030
   KEGG R02259, R02577; MetaNetX MNXR107414

8. Lactaldehyde:NAD+ 1-oxidoreductase (rxn01835_c0), EC 1.1.1.21, 1.1.1.139
   NAD + Lactaldehyde <=> H+ + NADH + 2-Oxopropanal  (cytosol)
   Genes: gnl_DSMZ_unitig_0_quiver_consensus_3103275_3102448 or gnl_DSMZ_unitig_0_quiver_consensus_3231170_3232030
   KEGG R02531, R10715; MetaNetX MNXR95715

9. (R)-Lactaldehyde:NAD+ oxidoreductase (rxn01831_c0), EC 1.1.1.21, 1.1.1.139
   NAD + D-Lactaldehyde <=> H+ + NADH + 2-Oxopropanal  (cytosol)
   Genes: gnl_DSMZ_unitig_0_quiver_consensus_3103275_3102448 or gnl_DSMZ_unitig_0_quiver_consensus_3231170_3232030
   KEGG R02527; MetaNetX MNXR101008

10. Lactaldehyde:NAD+ 1-oxidoreductase (rxn15341_c0), EC 1.1.1.21, 1.1.1.139
   NAD + L-Lactaldehyde <=> H+ + NADH + 2-Oxopropanal  (cytosol)
   Genes: gnl_DSMZ_unitig_0_quiver_consensus_3103275_3102448 or gnl_DSMZ_unitig_0_quiver_consensus_3231170_3232030

11. Alditol:NAD+ 1-oxidoreductase (rxn06252_c0), EC 1.1.1.21, 1.1.1.139
   NAD + Alditol <=> H+ + NADH + Aldose  (cytosol)
   Genes: gnl_DSMZ_unitig_0_quiver_consensus_3103275_3102448 or gnl_DSMZ_unitig_0_quiver_consensus_3231170_3232030
   KEGG R02819; MetaNetX MNXR107749

12. Alditol:NADP+ 1-oxidoreductase (rxn06253_c0), EC 1.1.1.21, 1.1.1.139
   NADP + Alditol <=> H+ + NADPH + Aldose  (cytosol)
   Genes: gnl_DSMZ_unitig_0_quiver_consensus_3103275_3102448 or gnl_DSMZ_unitig_0_quiver_consensus_3231170_3232030
   KEGG R02820; MetaNetX MNXR107750

13. galactitol:NAD+ 1-oxidoreductase (rxn11551_c0), EC 1.1.1.21, 1.1.1.139
   H+ + NADH + Galactose <=> NAD + Dulcose  (cytosol)
   Genes: gnl_DSMZ_unitig_0_quiver_consensus_3103275_3102448 or gnl_DSMZ_unitig_0_quiver_consensus_3231170_3232030
   KEGG R01093; MetaNetX MNXR106821

14. galactitol:NADP+ 1-oxidoreductase (rxn11552_c0), EC 1.1.1.21, 1.1.1.139
   H+ + NADPH + Galactose <=> NADP + Dulcose  (cytosol)
   Genes: gnl_DSMZ_unitig_0_quiver_consensus_3103275_3102448 or gnl_DSMZ_unitig_0_quiver_consensus_3231170_3232030
   KEGG R01095; MetaNetX MNXR100003

15. galactitol:NAD+ 1-oxidoreductase (rxn15122_c0), EC 1.1.1.21, 1.1.1.139
   H+ + NADH + beta D-Galactose <=> NAD + Dulcose  (cytosol)
   Genes: gnl_DSMZ_unitig_0_quiver_consensus_3103275_3102448 or gnl_DSMZ_unitig_0_quiver_consensus_3231170_3232030

16. galactitol:NAD+ 1-oxidoreductase (rxn15123_c0), EC 1.1.1.21, 1.1.1.139
   H+ + NADH + alpha-D-Galactose <=> NAD + Dulcose  (cytosol)
   Genes: gnl_DSMZ_unitig_0_quiver_consensus_3103275_3102448 or gnl_DSMZ_unitig_0_quiver_consensus_3231170_3232030

17. galactitol:NADP+ 1-oxidoreductase (rxn15126_c0), EC 1.1.1.21, 1.1.1.139
   H+ + NADPH + beta D-Galactose <=> NADP + Dulcose  (cytosol)
   Genes: gnl_DSMZ_unitig_0_quiver_consensus_3103275_3102448 or gnl_DSMZ_unitig_0_quiver_consensus_3231170_3232030

18. galactitol:NADP+ 1-oxidoreductase (rxn15127_c0), EC 1.1.1.21, 1.1.1.139
   H+ + NADPH + alpha-D-Galactose <=> NADP + Dulcose  (cytosol)
   Genes: gnl_DSMZ_unitig_0_quiver_consensus_3103275_3102448 or gnl_DSMZ_unitig_0_quiver_consensus_3231170_3232030

19. xylitol:NADP+ oxidoreductase (rxn15189_c0), EC 1.1.1.21, 1.1.1.139
   NADP + Xylitol <=> H+ + NADPH + alpha-D-Xylose  (cytosol)
   Genes: gnl_DSMZ_unitig_0_quiver_consensus_3103275_3102448 or gnl_DSMZ_unitig_0_quiver_consensus_3231170_3232030

20. xylitol:NADP+ oxidoreductase (rxn15190_c0), EC 1.1.1.21, 1.1.1.139
   NADP + Xylitol <=> H+ + NADPH + beta-D-Xylose  (cytosol)
   Genes: gnl_DSMZ_unitig_0_quiver_consensus_3103275_3102448 or gnl_DSMZ_unitig_0_quiver_consensus_3231170_3232030

21. L-Arabitol:NAD+ 1-oxidoreductase (rxn15238_c0), EC 1.1.1.21, 1.1.1.139
   NAD + L-Lyxitol <=> H+ + NADH + beta-L-Arabinose  (cytosol)
   Genes: gnl_DSMZ_unitig_0_quiver_consensus_3103275_3102448 or gnl_DSMZ_unitig_0_quiver_consensus_3231170_3232030

22. L-Arabitol:NADP+ 1-oxidoreductase (rxn15240_c0), EC 1.1.1.21, 1.1.1.139
   NADP + L-Lyxitol <=> H+ + NADPH + beta-L-Arabinose  (cytosol)
   Genes: gnl_DSMZ_unitig_0_quiver_consensus_3103275_3102448 or gnl_DSMZ_unitig_0_quiver_consensus_3231170_3232030

23. L-Arabitol:NAD+ 1-oxidoreductase (rxn15239_c0), EC 1.1.1.21, 1.1.1.139
   NAD + L-Lyxitol <=> H+ + NADH + alpha-L-Arabinose  (cytosol)
   Genes: gnl_DSMZ_unitig_0_quiver_consensus_3103275_3102448 or gnl_DSMZ_unitig_0_quiver_consensus_3231170_3232030

24. L-Arabitol:NADP+ 1-oxidoreductase (rxn15241_c0), EC 1.1.1.21, 1.1.1.139
   NADP + L-Lyxitol <=> H+ + NADPH + alpha-L-Arabinose  (cytosol)
   Genes: gnl_DSMZ_unitig_0_quiver_consensus_3103275_3102448 or gnl_DSMZ_unitig_0_quiver_consensus_3231170_3232030

25. Propane-1,2-diol:NAD+ 1-oxidoreductase (rxn15345_c0), EC 1.1.1.55
   NADP + (2S)-propane-1,2-diol <=> H+ + NADPH + L-Lactaldehyde  (cytosol)
   Genes: gnl_DSMZ_unitig_0_quiver_consensus_3103275_3102448 or gnl_DSMZ_unitig_0_quiver_consensus_3198510_3197482 or gnl_DSMZ_unitig_0_quiver_consensus_3231170_3232030

26. Propane-1,2-diol:NAD+ 1-oxidoreductase (rxn15346_c0), EC 1.1.1.21, 1.1.1.139
   NADP + (R)-1,2-Propanediol <=> H+ + NADPH + D-Lactaldehyde  (cytosol)
   Genes: gnl_DSMZ_unitig_0_quiver_consensus_3103275_3102448 or gnl_DSMZ_unitig_0_quiver_consensus_3231170_3232030

Genes: gnl_DSMZ_unitig_0_quiver_consensus_2972140_2971001, gnl_DSMZ_unitig_0_quiver_consensus_3103275_3102448, gnl_DSMZ_unitig_0_quiver_consensus_3231170_3232030, gnl_DSMZ_unitig_0_quiver_consensus_3198477_3197482, gnl_DSMZ_unitig_0_quiver_consensus_3198510_3197482